Pathway: Sphingolipid metabolism - Bifidobacterium longum subsp. longum JCM 1217
KEGG pathway blm00600
Organism: Bifidobacterium longum subsp. longum JCM 1217 (Prokaryotes > Bacteria > Actinomycetota > Bifidobacterium)
The steps and any description are KEGG's general ones. This genome's genes are matched to them by orthology.
Class: Metabolism > Lipid metabolism

## Reactions
  Digalactosylceramide => Galactosylceramide. Digalactosylceramide + H2O <=> Galactosylceramide + D-Galactose (R04019, EC 3.2.1.22). Catalysed by alpha-galactosidase: BLLJ_1885.
  Lactosylceramide => Glucosylceramide. Lactosylceramide + H2O <=> Glucosylceramide + D-Galactose (R03355, EC 3.2.1.23). Catalysed by beta-galactosidase: BLLJ_1486.
  alpha-D-Galactosyl-(1->4)-beta-D-galactosyl-(1->4)-beta-D-glucosyl-(1<->1)-ceramide => Lactosylceramide. alpha-D-Galactosyl-(1->4)-beta-D-galactosyl-(1->4)-beta-D-glucosyl-(1<->1)-ceramide + H2O <=> D-Galactose + Lactosylceramide (R03618, EC 3.2.1.22). Catalysed by alpha-galactosidase: BLLJ_1885.
